Pathway: Metabolic pathways - Pantoea jilinensis (part 2 of 8)
KEGG pathway pji01100
Organism: Pantoea jilinensis (Prokaryotes > Bacteria > Enterobacteria > Pantoea)
Derived from the reference map by orthology, which does not show that the pathway is active here.
Only part of this genome's gene assignments is listed here.

[Heme biosynthesis, plants and bacteria, glutamate => heme (module M00121, complete in this genome)]
5. Porphobilinogen <=> Hydroxymethylbilane. 4 Porphobilinogen + H2O <=> Hydroxymethylbilane + 4 Ammonia (R00084, EC 2.5.1.61). Catalysed by hydroxymethylbilane synthase: hemC (KTJ90_18275).
6. Hydroxymethylbilane <=> Uroporphyrinogen III. Hydroxymethylbilane <=> Uroporphyrinogen III + H2O (R03165, EC 4.2.1.75). Catalysed by uroporphyrinogen-III synthase: hemD (KTJ90_18280).
7. Uroporphyrinogen III <=> Coproporphyrinogen III. Uroporphyrinogen III <=> Coproporphyrinogen III + 4 CO2 (R03197, EC 4.1.1.37). Catalysed by uroporphyrinogen decarboxylase: hemE (KTJ90_17920).
8. Coproporphyrinogen III <=> Protoporphyrinogen IX. Coproporphyrinogen III + Oxygen <=> Protoporphyrinogen IX + 2 CO2 + 2 H2O (R03220, EC 1.3.3.3). Catalysed by coproporphyrinogen III oxidase: hemF (KTJ90_05340). Alternatively: Coproporphyrinogen III + 2 S-Adenosyl-L-methionine <=> Protoporphyrinogen IX + 2 CO2 + 2 L-Methionine + 2 5'-Deoxyadenosine (R06895, EC 1.3.98.3). Catalysed by oxygen-independent coproporphyrinogen III oxidase: hemN (KTJ90_00420).
9. Protoporphyrinogen IX <=> Protoporphyrin. Protoporphyrinogen IX + 3 Quinone <=> Protoporphyrin + 3 Hydroquinone (R09489, EC 1.3.5.3). Catalysed by menaquinone-dependent protoporphyrinogen oxidase: hemG (KTJ90_18060).
10. Protoporphyrin <=> Heme. Protoporphyrin + Fe2+ <=> Heme + 2 H+ (R00310, EC 4.98.1.1). Catalysed by protoporphyrin/coproporphyrin ferrochelatase: hemH (KTJ90_14360), hemH (KTJ90_21320).

[Histidine biosynthesis, PRPP => histidine (module M00026, complete in this genome)]
1. 5-Phospho-alpha-D-ribose 1-diphosphate <=> 1-(5-Phospho-D-ribosyl)-ATP. 1-(5-Phospho-D-ribosyl)-ATP + Diphosphate <=> ATP + 5-Phospho-alpha-D-ribose 1-diphosphate (R01071, EC 2.4.2.17). Catalysed by ATP phosphoribosyltransferase: hisG (KTJ90_06725).
2. 1-(5-Phospho-D-ribosyl)-ATP <=> Phosphoribosyl-AMP. 1-(5-Phospho-D-ribosyl)-ATP + H2O <=> Phosphoribosyl-AMP + Diphosphate (R04035, EC 3.6.1.31). Catalysed by phosphoribosyl-AMP cyclohydrolase / phosphoribosyl-ATP pyrophosphohydrolase: KTJ90_06690.
3. Phosphoribosyl-AMP <=> 5-(5-Phospho-D-ribosylaminoformimino)-1-(5-phosphoribosyl)-imidazole-4-carboxamide. Phosphoribosyl-AMP + H2O <=> 5-(5-Phospho-D-ribosylaminoformimino)-1-(5-phosphoribosyl)-imidazole-4-carboxamide (R04037, EC 3.5.4.19). Catalysed by phosphoribosyl-AMP cyclohydrolase / phosphoribosyl-ATP pyrophosphohydrolase: KTJ90_06690.
4. 5-(5-Phospho-D-ribosylaminoformimino)-1-(5-phosphoribosyl)-imidazole-4-carboxamide <=> N-(5'-Phospho-D-1'-ribulosylformimino)-5-amino-1-(5''-phospho-D-ribosyl)-4-imidazolecarboxamide (R04640, EC 5.3.1.16). Catalysed by phosphoribosylformimino-5-aminoimidazole carboxamide ribotide isomerase: hisA (KTJ90_06700).
5. N-(5'-Phospho-D-1'-ribulosylformimino)-5-amino-1-(5''-phospho-D-ribosyl)-4-imidazolecarboxamide <=> D-erythro-1-(Imidazol-4-yl)glycerol 3-phosphate. N-(5'-Phospho-D-1'-ribulosylformimino)-5-amino-1-(5''-phospho-D-ribosyl)-4-imidazolecarboxamide + L-Glutamine <=> D-erythro-1-(Imidazol-4-yl)glycerol 3-phosphate + 1-(5'-Phosphoribosyl)-5-amino-4-imidazolecarboxamide + L-Glutamate (R04558, EC 4.3.2.10). Catalysed by imidazole glycerol-phosphate synthase subunit HisF: hisF (KTJ90_06695); imidazole glycerol-phosphate synthase subunit HisH: hisH (KTJ90_06705).
6. D-erythro-1-(Imidazol-4-yl)glycerol 3-phosphate <=> 3-(Imidazol-4-yl)-2-oxopropyl phosphate. D-erythro-1-(Imidazol-4-yl)glycerol 3-phosphate <=> 3-(Imidazol-4-yl)-2-oxopropyl phosphate + H2O (R03457, EC 4.2.1.19). Catalysed by imidazoleglycerol-phosphate dehydratase / histidinol-phosphatase: hisB (KTJ90_06710).
7. 3-(Imidazol-4-yl)-2-oxopropyl phosphate <=> L-Histidinol phosphate. L-Histidinol phosphate + 2-Oxoglutarate <=> 3-(Imidazol-4-yl)-2-oxopropyl phosphate + L-Glutamate (R03243, EC 2.6.1.9). Catalysed by histidinol-phosphate aminotransferase: hisC (KTJ90_06715).
8. L-Histidinol phosphate <=> L-Histidinol. L-Histidinol phosphate + H2O <=> L-Histidinol + Orthophosphate (R03013, EC 3.1.3.15). Catalysed by imidazoleglycerol-phosphate dehydratase / histidinol-phosphatase: hisB.
9. L-Histidinol <=> L-Histidinal. L-Histidinol + NAD+ <=> L-Histidinal + NADH + H+ (R03012, EC 1.1.1.23). Catalysed by histidinol dehydrogenase: hisD (KTJ90_06720).
10. L-Histidinal <=> L-Histidine. L-Histidinal + H2O + NAD+ <=> L-Histidine + NADH + H+ (R01163, EC 1.1.1.23). Catalysed by histidinol dehydrogenase: hisD.

[Glycolysis (Embden-Meyerhof pathway), glucose => pyruvate (module M00001, complete in this genome)]
1. alpha-D-Glucose <=> alpha-D-Glucose 6-phosphate. ATP + alpha-D-Glucose <=> ADP + alpha-D-Glucose 6-phosphate (R01786, EC 2.7.1.2). Catalysed by glucokinase: glk (KTJ90_05530).
2. alpha-D-Glucose 6-phosphate <=> D-Fructose 6-phosphate. Reaction R13199 (pgi), as in step 9 of module M00004.
3. D-Fructose 6-phosphate <=> D-Fructose 1,6-bisphosphate. ATP + D-Fructose 6-phosphate <=> ADP + D-Fructose 1,6-bisphosphate (R00756, EC 2.7.1.11). Catalysed by 6-phosphofructokinase 1: pfkA (KTJ90_00735), KTJ90_09995.
4. D-Fructose 1,6-bisphosphate <=> Glycerone phosphate + D-Glyceraldehyde 3-phosphate (R01068, EC 4.1.2.13). Catalysed by fructose-bisphosphate aldolase, class II: fbaA (KTJ90_03670), KTJ90_09980, KTJ90_16455.
5. Glycerone phosphate <=> D-Glyceraldehyde 3-phosphate. D-Glyceraldehyde 3-phosphate <=> Glycerone phosphate (R01015, EC 5.3.1.1). Catalysed by triosephosphate isomerase (TIM): tpiA (KTJ90_00750).
6. D-Glyceraldehyde 3-phosphate <=> 3-Phospho-D-glyceroyl phosphate. D-Glyceraldehyde 3-phosphate + Orthophosphate + NAD+ <=> 3-Phospho-D-glyceroyl phosphate + NADH + H+ (R01061, EC 1.2.1.12). Catalysed by glyceraldehyde 3-phosphate dehydrogenase (phosphorylating): gapA (KTJ90_08745).
7. 3-Phospho-D-glyceroyl phosphate <=> 3-Phospho-D-glycerate. ATP + 3-Phospho-D-glycerate <=> ADP + 3-Phospho-D-glyceroyl phosphate (R01512, EC 2.7.2.3). Catalysed by phosphoglycerate kinase: pgk (KTJ90_03665).
8. 3-Phospho-D-glycerate <=> 2-Phospho-D-glycerate. 2-Phospho-D-glycerate <=> 3-Phospho-D-glycerate (R01518, EC 5.4.2.11). Catalysed by 2,3-bisphosphoglycerate-dependent phosphoglycerate mutase: gpmA (KTJ90_13530); 2,3-bisphosphoglycerate-dependent phosphoglycerate mutase: gpmB (KTJ90_16155).
9. 2-Phospho-D-glycerate <=> Phosphoenolpyruvate. 2-Phospho-D-glycerate <=> Phosphoenolpyruvate + H2O (R00658, EC 4.2.1.11). Catalysed by enolase 1/2/3: eno (KTJ90_04110).
10. Phosphoenolpyruvate <=> Pyruvate. ATP + Pyruvate <=> ADP + Phosphoenolpyruvate (R00200, EC 2.7.1.40). Catalysed by pyruvate kinase: pyk (KTJ90_07995), pykF (KTJ90_10645).

[Methionine biosynthesis, aspartate => homoserine => methionine (module M00017, complete in this genome)]
1. L-Aspartate <=> 4-Phospho-L-aspartate. ATP + L-Aspartate <=> ADP + 4-Phospho-L-aspartate (R00480, EC 2.7.2.4). Catalysed by aspartate kinase: lysC (KTJ90_17810); bifunctional aspartokinase / homoserine dehydrogenase 1: thrA (KTJ90_16125).
2. 4-Phospho-L-aspartate <=> L-Aspartate 4-semialdehyde. L-Aspartate 4-semialdehyde + Orthophosphate + NADP+ <=> 4-Phospho-L-aspartate + NADPH + H+ (R02291, EC 1.2.1.11). Catalysed by aspartate-semialdehyde dehydrogenase: asd (KTJ90_01630).
3. L-Aspartate 4-semialdehyde <=> L-Homoserine. L-Homoserine + NAD+ <=> L-Aspartate 4-semialdehyde + NADH + H+ (R01773, EC 1.1.1.3). Catalysed by bifunctional aspartokinase / homoserine dehydrogenase 1: thrA. Alternatively: L-Homoserine + NADP+ <=> L-Aspartate 4-semialdehyde + NADPH + H+ (R01775, EC 1.1.1.3). Catalysed by bifunctional aspartokinase / homoserine dehydrogenase 1: thrA.
4. L-Homoserine <=> O-Succinyl-L-homoserine. Succinyl-CoA + L-Homoserine <=> CoA + O-Succinyl-L-homoserine (R01777, EC 2.3.1.46). Catalysed by homoserine O-succinyltransferase/O-acetyltransferase: metA (KTJ90_17865).
5. O-Succinyl-L-homoserine <=> L-Cystathionine. O-Succinyl-L-homoserine + L-Cysteine <=> L-Cystathionine + Succinate (R03260, EC 2.5.1.48). Catalysed by cystathionine gamma-synthase: metB (KTJ90_00835).
6. From the product of step 3: L-Homoserine <=> O-Phospho-L-homoserine. ATP + L-Homoserine <=> ADP + O-Phospho-L-homoserine (R01771, EC 2.7.1.39). Catalysed by homoserine kinase: thrB (KTJ90_16120).
7. O-Phospho-L-homoserine <=> L-Cystathionine. Reaction R13363.
8. L-Cystathionine <=> L-Homocysteine. L-Cystathionine + H2O <=> L-Homocysteine + Ammonia + Pyruvate (R01286, EC 4.4.1.13). Catalysed by cysteine-S-conjugate beta-lyase: metC (KTJ90_03190); cysteine-S-conjugate beta-lyase: KTJ90_07890.
9. L-Homocysteine <=> L-Methionine. 5-Methyltetrahydrofolate + L-Homocysteine <=> Tetrahydrofolate + L-Methionine (R00946, EC 2.1.1.13). Catalysed by 5-methyltetrahydrofolate--homocysteine methyltransferase: metH (KTJ90_17840). Alternatively: 5-Methyltetrahydropteroyltri-L-glutamate + L-Homocysteine <=> Tetrahydropteroyltri-L-glutamate + L-Methionine (R04405, EC 2.1.1.14). Catalysed by 5-methyltetrahydropteroyltriglutamate--homocysteine methyltransferase: metE (KTJ90_18160).

[Methionine salvage pathway (module M00034, complete in this genome)]
1. L-Methionine <=> S-Adenosyl-L-methionine. Orthophosphate + Diphosphate + S-Adenosyl-L-methionine <=> ATP + L-Methionine + H2O (R00177, EC 2.5.1.6). Catalysed by S-adenosylmethionine synthetase: metK (KTJ90_03630).
2. S-Adenosyl-L-methionine <=> S-Adenosylmethioninamine. S-Adenosyl-L-methionine + H+ <=> S-Adenosylmethioninamine + CO2 (R00178, EC 4.1.1.50). Catalysed by S-adenosylmethionine decarboxylase: speD (KTJ90_15625).
3. S-Adenosylmethioninamine <=> 5'-Methylthioadenosine. S-Adenosylmethioninamine + Putrescine <=> 5'-Methylthioadenosine + Spermidine (R01920, EC 2.5.1.16). Catalysed by spermidine synthase: speE (KTJ90_15620).
4. 5'-Methylthioadenosine <=> 5-Methylthio-D-ribose. 5'-Methylthioadenosine + H2O <=> Adenine + 5-Methylthio-D-ribose (R01401, EC 3.2.2.9). Catalysed by adenosylhomocysteine nucleosidase: mtnN (KTJ90_15480).
5. 5-Methylthio-D-ribose <=> S-Methyl-5-thio-D-ribose 1-phosphate. ATP + 5-Methylthio-D-ribose <=> ADP + S-Methyl-5-thio-D-ribose 1-phosphate (R04143, EC 2.7.1.100). Catalysed by 5-methylthioribose kinase: mtnK (KTJ90_15110).
Alternative to steps 4-5: 5'-Methylthioadenosine <=> S-Methyl-5-thio-D-ribose 1-phosphate. 5'-Methylthioadenosine + Orthophosphate <=> Adenine + S-Methyl-5-thio-D-ribose 1-phosphate (R01402, EC 2.4.2.28). Catalysed by purine-nucleoside/S-methyl-5'-thioadenosine phosphorylase / adenosine deaminase: pgeF (KTJ90_04410).
6. S-Methyl-5-thio-D-ribose 1-phosphate <=> S-Methyl-5-thio-D-ribulose 1-phosphate (R04420, EC 5.3.1.23). Catalysed by methylthioribose-1-phosphate isomerase: mtnA (KTJ90_15115).
7. S-Methyl-5-thio-D-ribulose 1-phosphate <=> 2,3-Diketo-5-methylthiopentyl-1-phosphate. Reaction R07392.
8. 2,3-Diketo-5-methylthiopentyl-1-phosphate <=> 2-Hydroxy-3-keto-5-methylthiopentenyl-1-phosphate. Reaction R07393.
9. 2-Hydroxy-3-keto-5-methylthiopentenyl-1-phosphate <=> 1,2-Dihydroxy-5-(methylthio)pent-1-en-3-one. Reaction R07394.
Alternative to steps 8-9: 2,3-Diketo-5-methylthiopentyl-1-phosphate <=> 1,2-Dihydroxy-5-(methylthio)pent-1-en-3-one. 2,3-Diketo-5-methylthiopentyl-1-phosphate + H2O <=> 1,2-Dihydroxy-5-(methylthio)pent-1-en-3-one + Orthophosphate (R07395, EC 3.1.3.77). Catalysed by enolase-phosphatase E1: mtnC (KTJ90_15125).
10. 1,2-Dihydroxy-5-(methylthio)pent-1-en-3-one <=> 4-Methylthio-2-oxobutanoic acid. Reaction R07364.
11. 4-Methylthio-2-oxobutanoic acid <=> L-Methionine. 4-Methylthio-2-oxobutanoic acid + L-Glutamate <=> L-Methionine + 2-Oxoglutarate (R07396, EC 2.6.1.57). Catalysed by aromatic-amino-acid transaminase: KTJ90_17685.

[KDO2-lipid A biosynthesis, Raetz pathway, LpxL-LpxM type (module M00060, complete in this genome)]
1. UDP-N-acetyl-alpha-D-glucosamine <=> UDP-3-O-(3-hydroxytetradecanoyl)-N-acetylglucosamine. (3R)-3-Hydroxytetradecanoyl-[acyl-carrier protein] + UDP-N-acetyl-alpha-D-glucosamine <=> Acyl-carrier protein + UDP-3-O-(3-hydroxytetradecanoyl)-N-acetylglucosamine (R04567, EC 2.3.1.129). Catalysed by UDP-N-acetylglucosamine acyltransferase: lpxA (KTJ90_15380).
2. UDP-3-O-(3-hydroxytetradecanoyl)-N-acetylglucosamine <=> UDP-3-O-(3-hydroxytetradecanoyl)-D-glucosamine. UDP-3-O-(3-hydroxytetradecanoyl)-N-acetylglucosamine + H2O <=> UDP-3-O-(3-hydroxytetradecanoyl)-D-glucosamine + Acetate (R04587, EC 3.5.1.108). Catalysed by UDP-3-O-[3-hydroxymyristoyl] N-acetylglucosamine deacetylase: lpxC (KTJ90_15810).
3. UDP-3-O-(3-hydroxytetradecanoyl)-D-glucosamine <=> UDP-2,3-bis(3-hydroxytetradecanoyl)glucosamine. UDP-3-O-(3-hydroxytetradecanoyl)-D-glucosamine + (3R)-3-Hydroxytetradecanoyl-[acyl-carrier protein] <=> UDP-2,3-bis(3-hydroxytetradecanoyl)glucosamine + Acyl-carrier protein (R04550, EC 2.3.1.191). Catalysed by UDP-3-O-[3-hydroxymyristoyl] glucosamine N-acyltransferase: lpxD (KTJ90_15390).
4. UDP-2,3-bis(3-hydroxytetradecanoyl)glucosamine <=> Lipid X. UDP-2,3-bis(3-hydroxytetradecanoyl)glucosamine + H2O <=> UMP + Lipid X (R04549, EC 3.6.1.54). Catalysed by UDP-2,3-diacylglucosamine hydrolase: lpxH (KTJ90_14265).
5. UDP-2,3-bis(3-hydroxytetradecanoyl)glucosamine + Lipid X <=> Lipid A disaccharide. UDP-2,3-bis(3-hydroxytetradecanoyl)glucosamine + Lipid X <=> UDP + Lipid A disaccharide (R04606, EC 2.4.1.182). Catalysed by lipid-A-disaccharide synthase: lpxB (KTJ90_15375).
6. Lipid A disaccharide <=> 2,3,2'3'-Tetrakis(3-hydroxytetradecanoyl)-D-glucosaminyl-1,6-beta-D-glucosamine 1,4'-bisphosphate. ATP + Lipid A disaccharide <=> ADP + 2,3,2'3'-Tetrakis(3-hydroxytetradecanoyl)-D-glucosaminyl-1,6-beta-D-glucosamine 1,4'-bisphosphate (R04657, EC 2.7.1.130). Catalysed by tetraacyldisaccharide 4'-kinase: lpxK (KTJ90_12760).
7. 2,3,2'3'-Tetrakis(3-hydroxytetradecanoyl)-D-glucosaminyl-1,6-beta-D-glucosamine 1,4'-bisphosphate <=> 3-Deoxy-D-manno-octulosonyl-lipid IV(A). 2,3,2'3'-Tetrakis(3-hydroxytetradecanoyl)-D-glucosaminyl-1,6-beta-D-glucosamine 1,4'-bisphosphate + CMP-3-deoxy-D-manno-octulosonate <=> 3-Deoxy-D-manno-octulosonyl-lipid IV(A) + CMP (R04658, EC 2.4.99.12). Catalysed by 3-deoxy-D-manno-octulosonic-acid transferase: waaA (KTJ90_00605).
8. 3-Deoxy-D-manno-octulosonyl-lipid IV(A) <=> KDO2-lipid IVA. 3-Deoxy-D-manno-octulosonyl-lipid IV(A) + CMP-3-deoxy-D-manno-octulosonate <=> KDO2-lipid IVA + CMP (R05074, EC 2.4.99.13). Catalysed by 3-deoxy-D-manno-octulosonic-acid transferase: waaA.
9. KDO2-lipid IVA <=> Lauroyl-KDO2-lipid IV(A). Reaction R05146.
10. Lauroyl-KDO2-lipid IV(A) <=> KDO2-lipid A. Tetradecanoyl-[acp] + Lauroyl-KDO2-lipid IV(A) <=> KDO2-lipid A + Acyl-carrier protein (R05075, EC 2.3.1.243). Catalysed by lauroyl-Kdo2-lipid IVA myristoyltransferase: lpxM (KTJ90_07985).

[Ubiquinone biosynthesis, prokaryotes, chorismate (+ polyprenyl-PP) => ubiquinol (module M00117, complete in this genome)]
1. Chorismate <=> 4-Hydroxybenzoate. 4-Hydroxybenzoate + Pyruvate <=> Chorismate (R01302, EC 4.1.3.40). Catalysed by chorismate lyase: ubiC (KTJ90_17760).
2. 4-Hydroxybenzoate + all-trans-Polyprenyl diphosphate <=> 4-Hydroxy-3-polyprenylbenzoate. all-trans-Polyprenyl diphosphate + 4-Hydroxybenzoate <=> 4-Hydroxy-3-polyprenylbenzoate + Diphosphate (R05000, EC 2.5.1.39). Catalysed by 4-hydroxybenzoate polyprenyltransferase: ubiA (KTJ90_17755).
3. 4-Hydroxy-3-polyprenylbenzoate <=> 2-Polyprenylphenol. 2-Polyprenylphenol + CO2 <=> 4-Hydroxy-3-polyprenylbenzoate (R04985, EC 4.1.1.98). Catalysed by 4-hydroxy-3-polyprenylbenzoate decarboxylase: ubiD (KTJ90_18095); flavin prenyltransferase: KTJ90_05865.
4. 2-Polyprenylphenol <=> 2-Polyprenyl-6-hydroxyphenol. 2-Polyprenylphenol + NADPH + H+ + Oxygen <=> 2-Polyprenyl-6-hydroxyphenol + NADP+ + H2O (R08768, EC 1.14.13.240). Catalysed by 2-polyprenylphenol 6-hydroxylase: ubiI (KTJ90_03735).
5. 2-Polyprenyl-6-hydroxyphenol <=> 2-Polyprenyl-6-methoxyphenol. 2-Polyprenyl-6-hydroxyphenol + S-Adenosyl-L-methionine <=> 2-Polyprenyl-6-methoxyphenol + S-Adenosyl-L-homocysteine (R08769, EC 2.1.1.222). Catalysed by 2-polyprenyl-6-hydroxyphenyl methylase / 3-demethylubiquinone-9 3-methyltransferase: ubiG (KTJ90_06050).
6. 2-Polyprenyl-6-methoxyphenol <=> 2-Methoxy-6-all-trans-polyprenyl-1,4-benzoquinol. 2-Polyprenyl-6-methoxyphenol + Oxygen <=> 2-Methoxy-6-all-trans-polyprenyl-1,4-benzoquinol + H2O (R12658, EC 1.14.13.-). Catalysed by 2-octaprenyl-6-methoxyphenol hydroxylase: ubiH (KTJ90_03730).
7. 2-Methoxy-6-all-trans-polyprenyl-1,4-benzoquinol <=> 5-Methoxy-2-methyl-3-(all-trans-polyprenyl)benzene-1,4-diol. S-Adenosyl-L-methionine + 2-Methoxy-6-all-trans-polyprenyl-1,4-benzoquinol <=> S-Adenosyl-L-homocysteine + 5-Methoxy-2-methyl-3-(all-trans-polyprenyl)benzene-1,4-diol (R09737, EC 2.1.1.201). Catalysed by demethylmenaquinone methyltransferase / 2-methoxy-6-polyprenyl-1,4-benzoquinol methylase: ubiE (KTJ90_18135).
8. 5-Methoxy-2-methyl-3-(all-trans-polyprenyl)benzene-1,4-diol <=> 3-Demethylubiquinol. 5-Methoxy-2-methyl-3-(all-trans-polyprenyl)benzene-1,4-diol + Reduced acceptor + Oxygen <=> 3-Demethylubiquinol + Acceptor + H2O (R12067, EC 1.14.99.60). Catalysed by 3-demethoxyubiquinol 3-hydroxylase: ubiF (KTJ90_13865).
9. 3-Demethylubiquinol <=> Ubiquinol. S-Adenosyl-L-methionine + 3-Demethylubiquinol <=> S-Adenosyl-L-homocysteine + Ubiquinol (R12657, EC 2.1.1.64). Catalysed by 2-polyprenyl-6-hydroxyphenyl methylase / 3-demethylubiquinone-9 3-methyltransferase: ubiG.

[Lysine biosynthesis, succinyl-DAP pathway, aspartate => lysine (module M00016, complete in this genome)]
1. L-Aspartate <=> 4-Phospho-L-aspartate. Reaction R00480 (lysC, thrA), as in step 1 of module M00017.
2. 4-Phospho-L-aspartate <=> L-Aspartate 4-semialdehyde. Reaction R02291 (asd), as in step 2 of module M00017.
3. L-Aspartate 4-semialdehyde <=> (2S,4S)-4-Hydroxy-2,3,4,5-tetrahydrodipicolinate. Reaction R10147.
4. (2S,4S)-4-Hydroxy-2,3,4,5-tetrahydrodipicolinate <=> 2,3,4,5-Tetrahydrodipicolinate. 2,3,4,5-Tetrahydrodipicolinate + NAD+ + H2O <=> (2S,4S)-4-Hydroxy-2,3,4,5-tetrahydrodipicolinate + NADH + H+ (R04198, EC 1.17.1.8). Catalysed by 4-hydroxy-tetrahydrodipicolinate reductase: dapB (KTJ90_16035). Alternatively: 2,3,4,5-Tetrahydrodipicolinate + NADP+ + H2O <=> (2S,4S)-4-Hydroxy-2,3,4,5-tetrahydrodipicolinate + NADPH + H+ (R04199, EC 1.17.1.8). Catalysed by 4-hydroxy-tetrahydrodipicolinate reductase: dapB.
5. 2,3,4,5-Tetrahydrodipicolinate <=> N-Succinyl-2-L-amino-6-oxoheptanedioate. Succinyl-CoA + 2,3,4,5-Tetrahydrodipicolinate + H2O <=> CoA + N-Succinyl-2-L-amino-6-oxoheptanedioate (R04365, EC 2.3.1.117). Catalysed by 2,3,4,5-tetrahydropyridine-2,6-dicarboxylate N-succinyltransferase: dapD (KTJ90_15455).
6. N-Succinyl-2-L-amino-6-oxoheptanedioate <=> N-Succinyl-LL-2,6-diaminoheptanedioate. N-Succinyl-LL-2,6-diaminoheptanedioate + 2-Oxoglutarate <=> N-Succinyl-2-L-amino-6-oxoheptanedioate + L-Glutamate (R04475, EC 2.6.1.17). Catalysed by N-succinyldiaminopimelate aminotransferase: dapC (KTJ90_19580).
7. N-Succinyl-LL-2,6-diaminoheptanedioate <=> LL-2,6-Diaminoheptanedioate. N-Succinyl-LL-2,6-diaminoheptanedioate + H2O <=> Succinate + LL-2,6-Diaminoheptanedioate (R02734, EC 3.5.1.18). Catalysed by succinyl-diaminopimelate desuccinylase: dapE (KTJ90_05280), KTJ90_16695.
8. LL-2,6-Diaminoheptanedioate <=> meso-2,6-Diaminoheptanedioate (R02735, EC 5.1.1.7). Catalysed by diaminopimelate epimerase: dapF (KTJ90_18260).
9. meso-2,6-Diaminoheptanedioate <=> L-Lysine. meso-2,6-Diaminoheptanedioate <=> L-Lysine + CO2 (R00451, EC 4.1.1.20). Catalysed by diaminopimelate decarboxylase: lysA (KTJ90_03835).

[C5 isoprenoid biosynthesis, non-mevalonate pathway (module M00096, complete in this genome)]
1. D-Glyceraldehyde 3-phosphate + Pyruvate <=> 1-Deoxy-D-xylulose 5-phosphate. Pyruvate + D-Glyceraldehyde 3-phosphate <=> 1-Deoxy-D-xylulose 5-phosphate + CO2 (R05636, EC 2.2.1.7). Catalysed by 1-deoxy-D-xylulose-5-phosphate synthase: dxs (KTJ90_14660).
2. 1-Deoxy-D-xylulose 5-phosphate <=> 2-C-Methyl-D-erythritol 4-phosphate. 2-C-Methyl-D-erythritol 4-phosphate + NADP+ <=> 1-Deoxy-D-xylulose 5-phosphate + NADPH + H+ (R05688, EC 1.1.1.267). Catalysed by 1-deoxy-D-xylulose-5-phosphate reductoisomerase: ispC (KTJ90_15420).
3. 2-C-Methyl-D-erythritol 4-phosphate <=> 4-(Cytidine 5'-diphospho)-2-C-methyl-D-erythritol. 2-C-Methyl-D-erythritol 4-phosphate + CTP <=> 4-(Cytidine 5'-diphospho)-2-C-methyl-D-erythritol + Diphosphate (R05633, EC 2.7.7.60). Catalysed by 2-C-methyl-D-erythritol 4-phosphate cytidylyltransferase: ispD (KTJ90_04180).
4. 4-(Cytidine 5'-diphospho)-2-C-methyl-D-erythritol <=> 2-Phospho-4-(cytidine 5'-diphospho)-2-C-methyl-D-erythritol. 4-(Cytidine 5'-diphospho)-2-C-methyl-D-erythritol + ATP <=> 2-Phospho-4-(cytidine 5'-diphospho)-2-C-methyl-D-erythritol + ADP (R05634, EC 2.7.1.148). Catalysed by 4-diphosphocytidyl-2-C-methyl-D-erythritol kinase: ispE (KTJ90_11090).
5. 2-Phospho-4-(cytidine 5'-diphospho)-2-C-methyl-D-erythritol <=> 2-C-Methyl-D-erythritol 2,4-cyclodiphosphate. 2-Phospho-4-(cytidine 5'-diphospho)-2-C-methyl-D-erythritol <=> 2-C-Methyl-D-erythritol 2,4-cyclodiphosphate + CMP (R05637, EC 4.6.1.12). Catalysed by 2-C-methyl-D-erythritol 2,4-cyclodiphosphate synthase: ispF (KTJ90_04185).
6. 2-C-Methyl-D-erythritol 2,4-cyclodiphosphate <=> 1-Hydroxy-2-methyl-2-butenyl 4-diphosphate. 2-C-Methyl-D-erythritol 2,4-cyclodiphosphate + 2 Reduced ferredoxin <=> 1-Hydroxy-2-methyl-2-butenyl 4-diphosphate + H2O + 2 Oxidized ferredoxin (R08689, EC 1.17.7.1). Catalysed by (E)-4-hydroxy-3-methylbut-2-enyl-diphosphate synthase: ispG (KTJ90_05035). Alternatively: 1-Hydroxy-2-methyl-2-butenyl 4-diphosphate + H2O + Oxidized flavodoxin <=> 2-C-Methyl-D-erythritol 2,4-cyclodiphosphate + Reduced flavodoxin (R10859, EC 1.17.7.3). Catalysed by (E)-4-hydroxy-3-methylbut-2-enyl-diphosphate synthase: ispG.
7. 1-Hydroxy-2-methyl-2-butenyl 4-diphosphate <=> Isopentenyl diphosphate. 1-Hydroxy-2-methyl-2-butenyl 4-diphosphate + 2 Reduced ferredoxin + 2 H+ <=> Isopentenyl diphosphate + 2 Oxidized ferredoxin + H2O (R05884, EC 1.17.7.4). Catalysed by 4-hydroxy-3-methylbut-2-en-1-yl diphosphate reductase: ispH (KTJ90_16040).
8. Isopentenyl diphosphate <=> Dimethylallyl diphosphate (R01123, EC 5.3.3.2). Catalysed by isopentenyl-diphosphate Delta-isomerase: idi (KTJ90_13270).

[Deoxyribonucleotide biosynthesis, ADP/GDP/CDP/UDP => dATP/dGTP/dCTP/dUTP (module M00053, complete in this genome)]
1. ADP <=> dADP. dADP + Thioredoxin disulfide + H2O <=> Thioredoxin + ADP (R02017, EC 1.17.4.1). Catalysed by ribonucleoside-diphosphate reductase alpha chain: nrdE (KTJ90_04520), nrdA (KTJ90_06045); ribonucleoside-diphosphate reductase beta chain: nrdF (KTJ90_04515), nrdB (KTJ90_06040).
2. dADP <=> dATP. ATP + dADP <=> ADP + dATP (R01137, EC 2.7.4.6). Catalysed by nucleoside-diphosphate kinase: ndk (KTJ90_05015).
3. New starting compound: GDP <=> dGDP. dGDP + Thioredoxin disulfide + H2O <=> GDP + Thioredoxin (R02019, EC 1.17.4.1). Catalysed by ribonucleoside-diphosphate reductase alpha chain: nrdE, nrdA; ribonucleoside-diphosphate reductase beta chain: nrdF, nrdB.
4. dGDP <=> dGTP. ATP + dGDP <=> ADP + dGTP (R01857, EC 2.7.4.6). Catalysed by nucleoside-diphosphate kinase: ndk.
5. New starting compound: CDP <=> dCDP. dCDP + Thioredoxin disulfide + H2O <=> Thioredoxin + CDP (R02024, EC 1.17.4.1). Catalysed by ribonucleoside-diphosphate reductase alpha chain: nrdE, nrdA; ribonucleoside-diphosphate reductase beta chain: nrdF, nrdB.
6. dCDP <=> dCTP. ATP + dCDP <=> ADP + dCTP (R02326, EC 2.7.4.6). Catalysed by nucleoside-diphosphate kinase: ndk.
7. New starting compound: UDP <=> dUDP. dUDP + Thioredoxin disulfide + H2O <=> Thioredoxin + UDP (R02018, EC 1.17.4.1). Catalysed by ribonucleoside-diphosphate reductase alpha chain: nrdE, nrdA; ribonucleoside-diphosphate reductase beta chain: nrdF, nrdB.
8. dUDP <=> dUTP. ATP + dUDP <=> ADP + dUTP (R02331, EC 2.7.4.6). Catalysed by nucleoside-diphosphate kinase: ndk.

[Gluconeogenesis, oxaloacetate => fructose-6P (module M00003, complete in this genome)]
1. Oxaloacetate <=> Phosphoenolpyruvate. ATP + Oxaloacetate <=> ADP + Phosphoenolpyruvate + CO2 (R00341, EC 4.1.1.49). Catalysed by phosphoenolpyruvate carboxykinase (ATP): pckA (KTJ90_01785).
2. Phosphoenolpyruvate <=> 2-Phospho-D-glycerate. Reaction R00658 (eno), as in step 9 of module M00001.
3. 2-Phospho-D-glycerate <=> 3-Phospho-D-glycerate. Reaction R01518 (gpmA, gpmB), as in step 8 of module M00001.
4. 3-Phospho-D-glycerate <=> 3-Phospho-D-glyceroyl phosphate. Reaction R01512 (pgk), as in step 7 of module M00001.
5. 3-Phospho-D-glyceroyl phosphate <=> D-Glyceraldehyde 3-phosphate. Reaction R01061 (gapA), as in step 6 of module M00001.
6. D-Glyceraldehyde 3-phosphate <=> Glycerone phosphate. Reaction R01015 (tpiA), as in step 5 of module M00001.
7. Glycerone phosphate + D-Glyceraldehyde 3-phosphate <=> D-Fructose 1,6-bisphosphate. Reaction R01068 (fbaA, KTJ90_09980, KTJ90_16455), as in step 4 of module M00001.
8. D-Fructose 1,6-bisphosphate <=> D-Fructose 6-phosphate. D-Fructose 1,6-bisphosphate + H2O <=> D-Fructose 6-phosphate + Orthophosphate (R00762, EC 3.1.3.11). Catalysed by fructose-1,6-bisphosphatase II: glpX (KTJ90_00775); fructose-1,6-bisphosphatase I: fbp (KTJ90_02705).

[Pimeloyl-ACP biosynthesis, BioC-BioH pathway, malonyl-ACP => pimeloyl-ACP (module M00572, complete in this genome)]
1. Malonyl-[acyl-carrier protein] <=> Malonyl-[acp] methyl ester. S-Adenosyl-L-methionine + Malonyl-[acyl-carrier protein] <=> S-Adenosyl-L-homocysteine + Malonyl-[acp] methyl ester (R09543, EC 2.1.1.197). Catalysed by malonyl-CoA O-methyltransferase: bioC (KTJ90_13450).
2. Malonyl-[acp] methyl ester <=> 3-Ketoglutaryl-[acp] methyl ester. Reaction R10115.
3. 3-Ketoglutaryl-[acp] methyl ester <=> 3-Hydroxyglutaryl-[acp] methyl ester. 3-Ketoglutaryl-[acp] methyl ester + NADPH + H+ <=> 3-Hydroxyglutaryl-[acp] methyl ester + NADP+ (R10116, EC 1.1.1.100). Catalysed by 3-oxoacyl-[acyl-carrier protein] reductase: fabG, KTJ90_12245, KTJ90_16900.
4. 3-Hydroxyglutaryl-[acp] methyl ester <=> Enoylglutaryl-[acp] methyl ester. 3-Hydroxyglutaryl-[acp] methyl ester <=> Enoylglutaryl-[acp] methyl ester + H2O (R10117, EC 4.2.1.59). Catalysed by 3-hydroxyacyl-[acyl-carrier-protein] dehydratase: fabZ.
5. Enoylglutaryl-[acp] methyl ester <=> Glutaryl-[acp] methyl ester. Enoylglutaryl-[acp] methyl ester + NADPH + H+ <=> Glutaryl-[acp] methyl ester + NADP+ (R10118, EC 1.3.1.10). Catalysed by enoyl-[acyl-carrier protein] reductase I: fabI.
6. Glutaryl-[acp] methyl ester <=> 3-Ketopimeloyl-[acp] methyl ester. Reaction R10119.
7. 3-Ketopimeloyl-[acp] methyl ester <=> 3-Hydroxypimeloyl-[acp] methyl ester. 3-Ketopimeloyl-[acp] methyl ester + NADPH + H+ <=> 3-Hydroxypimeloyl-[acp] methyl ester + NADP+ (R10120, EC 1.1.1.100). Catalysed by 3-oxoacyl-[acyl-carrier protein] reductase: fabG, KTJ90_12245, KTJ90_16900.
8. 3-Hydroxypimeloyl-[acp] methyl ester <=> Enoylpimeloyl-[acp] methyl ester. 3-Hydroxypimeloyl-[acp] methyl ester <=> Enoylpimeloyl-[acp] methyl ester + H2O (R10121, EC 4.2.1.59). Catalysed by 3-hydroxyacyl-[acyl-carrier-protein] dehydratase: fabZ.
9. Enoylpimeloyl-[acp] methyl ester <=> Pimeloyl-[acyl-carrier protein] methyl ester. Enoylpimeloyl-[acp] methyl ester + NADPH + H+ <=> Pimeloyl-[acyl-carrier protein] methyl ester + NADP+ (R10122, EC 1.3.1.10). Catalysed by enoyl-[acyl-carrier protein] reductase I: fabI.
10. Pimeloyl-[acyl-carrier protein] methyl ester <=> Pimeloyl-[acyl-carrier protein]. Pimeloyl-[acyl-carrier protein] methyl ester + H2O <=> Pimeloyl-[acyl-carrier protein] + Methanol (R09725, EC 3.1.1.85). Catalysed by pimeloyl-[acyl-carrier protein] methyl ester esterase: bioH (KTJ90_01745).

[Siroheme biosynthesis, glutamyl-tRNA => siroheme (module M00846, complete in this genome)]
1. L-Glutamyl-tRNA(Glu) <=> (S)-4-Amino-5-oxopentanoate. Reaction R04109 (hemA), as in step 2 of module M00121.
2. (S)-4-Amino-5-oxopentanoate <=> 5-Aminolevulinate. Reaction R02272 (hemL), as in step 3 of module M00121.
3. 5-Aminolevulinate <=> Porphobilinogen. Reaction R00036 (hemB), as in step 4 of module M00121.
4. Porphobilinogen <=> Hydroxymethylbilane. Reaction R00084 (hemC), as in step 5 of module M00121.
5. Hydroxymethylbilane <=> Uroporphyrinogen III. Reaction R03165 (hemD), as in step 6 of module M00121.
6. Uroporphyrinogen III <=> Precorrin 2. 2 S-Adenosyl-L-methionine + Uroporphyrinogen III <=> 2 S-Adenosyl-L-homocysteine + Precorrin 2 (R03194, EC 2.1.1.107). Catalysed by uroporphyrin-III C-methyltransferase / precorrin-2 dehydrogenase / sirohydrochlorin ferrochelatase: cysG (KTJ90_04150); uroporphyrin-III C-methyltransferase: cobA (KTJ90_10965); uroporphyrin-III C-methyltransferase: hemX (KTJ90_18285).
